Reactions with no subsystem in Treponema brennaborense (strain DSM 12168 / CIP 105900 / DD5/3) (part 2 of 4)
Subsystem of Path2Models BMID000000140286, a genome-scale metabolic model of Treponema brennaborense (strain DSM 12168 / CIP 105900 / DD5/3). It holds 556 reactions and 315 genes.

- H(+) + a cis-delta15-3-oxo-C34:1-[acp] + NADPH <=> a cis-delta15-3-hydroxyC34:1-[acp] + NADP(+) in the intracellular. MNXR64051_i (EC 1.1.1.100), no gene assigned.
- H(+) + a cis,cis-delta19,37-3-oxo-C56:2-[acp] + NADPH <=> a cis,cis-delta19,37-3-hydroxy-C56:2-[acp] + NADP(+) in the intracellular. MNXR64059_i (EC 1.1.1.100), encoded by MetaCyc_GHVD_709_MONOMER or MetaCyc_GHVD_1602_MONOMER.
- H(+) + a quinone + NADPH <=> a quinol + NADP(+) in the intracellular. NADPH:quinone oxidoreductase (EC 1.6.5.10, 1.6.5.2), encoded by MetaCyc_GHVD_1026_MONOMER.
- H(+) + a cis,cis-delta15,27-3-oxo-C46:2-[acp] + NADPH <=> a cis,cis-delta15,27-3-hydroxyC46:2-[acp] + NADP(+) in the intracellular. MNXR64065_i (EC 1.1.1.100), encoded by MetaCyc_GHVD_709_MONOMER or MetaCyc_GHVD_1602_MONOMER.
- H(+) + plastoquinone-9 + NADPH <=> plastoquinol-9 + NADP(+) in the intracellular. MNXR62581_i (EC 1.6.5.2), no gene assigned.
- CO(2) + acetyl-CoA(4-) + NADPH <=> CoA + pyruvate + NADP(+) in the intracellular. pyruvate:NADP+ 2-oxidoreductase (CoA-acetylating) (EC 1.2.1.51), encoded by MetaCyc_GHVD_2427_MONOMER.
- H(+) + a cis-delta7-3-oxo-C26:1-[acp] + NADPH <=> a cis-delta7-3-hydroxyC26:1-[acp] + NADP(+) in the intracellular. MNXR64052_i (EC 1.1.1.100), no gene assigned.
- H(+) + NADPH + a 3-oxo-myristoyl-[acp] <=> NADP(+) + an (3R)-3-hydroxymyristoyl-[acp] in the intracellular. MNXR23878_i (EC 1.1.1.100), no gene assigned.
- H2O + a trans tetradec-2-enoyl-[acp] <=> an (3R)-3-hydroxymyristoyl-[acp] in the intracellular. MNXR23879_i (EC 4.2.1.59), no gene assigned.
- H(+) + a 3-oxo-cis-Δ5-dodecenoyl-[acp] + NADPH <=> a 3R-hydroxy cis Δ5-dodecenoyl-[acp] + NADP(+) in the intracellular. MNXR24130_i (EC 1.1.1.100), encoded by MetaCyc_GHVD_709_MONOMER or MetaCyc_GHVD_1602_MONOMER.
- a trans-Δ3-cis-Δ5-dodecenoyl-[acp] + H2O <=> a 3R-hydroxy cis Δ5-dodecenoyl-[acp] in the intracellular. MNXR24131_i (EC 4.2.1.59), no gene assigned.
- H(+) + NADPH + a 3-oxo-octanoyl-[acp] <=> a (R)-3-hydroxyoctanoyl-[acp] + NADP(+) in the intracellular. MNXR23868_i (EC 1.1.1.100), no gene assigned.
- H2O + a trans oct-2-enoyl-[acp] <=> a (R)-3-hydroxyoctanoyl-[acp] in the intracellular. MNXR20007_i (EC 4.2.1.59), no gene assigned.
- H(+) + a cis,cis-delta9,21-3-oxo-C40:2-[acp] + NADPH <=> a cis,cis-delta9,21-3-hydroxyC40:2-[acp] + NADP(+) in the intracellular. MNXR64037_i (EC 1.1.1.100), encoded by MetaCyc_GHVD_709_MONOMER or MetaCyc_GHVD_1602_MONOMER.
- H(+) + NADPH + a 3-oxo-decanoyl-[acp] <=> NADP(+) + an (R)-3-hydroxydecanoyl-[acp] in the intracellular. MNXR23871_i (EC 1.1.1.100), no gene assigned.
- H2O + a trans-Δ2-decenoyl-[acp] <=> an (R)-3-hydroxydecanoyl-[acp] in the intracellular. MNXR20342_i (EC 4.2.1.59), no gene assigned.
- H(+) + a cis,cis-delta17,35-3-oxo-C54:2-[acp] + NADPH <=> a cis,cis-delta17,35-3-hydroxyC54:2-[acp] + NADP(+) in the intracellular. MNXR64025_i (EC 1.1.1.100), encoded by MetaCyc_GHVD_709_MONOMER or MetaCyc_GHVD_1602_MONOMER.
- H(+) + NADPH + 5-dehydro-D-gluconate <=> L-idonate + NADP(+) in the intracellular. MNXR6719_i (EC 1.1.1.128, 1.1.1.264), encoded by MetaCyc_GHVD_96_MONOMER.
- 2-dehydro-L-idonate + NADPH + H(+) <=> L-idonate + NADP(+) in the intracellular. RXN0-7021, encoded by MetaCyc_GHVD_53_MONOMER.
- H(+) + a cis,cis-delta5,17-3-oxo-C36:2-[acp] + NADPH <=> a cis,cis-delta5,17-3-hydroxyC36:2[acp] + NADP(+) in the intracellular. MNXR64058_i (EC 1.1.1.100), encoded by MetaCyc_GHVD_709_MONOMER or MetaCyc_GHVD_1602_MONOMER.
- H(+) + NADPH + a 3-oxo-dodecanoyl-[acp] <=> a (R)-3-hydroxydodecanoyl-[acp] + NADP(+) in the intracellular. MNXR23874_i (EC 1.1.1.100), no gene assigned.
- H2O + a trans dodec-2-enoyl-[acp] <=> a (R)-3-hydroxydodecanoyl-[acp] in the intracellular. MNXR23875_i (EC 4.2.1.59), no gene assigned.
- H(+) + a cis,cis-delta11,23-3-oxo-C42:2-[acp] + NADPH <=> a cis,cis-delta11,23-3-hydroxyC42:2-[acp] + NADP(+) in the intracellular. MNXR64075_i (EC 1.1.1.100), encoded by MetaCyc_GHVD_709_MONOMER or MetaCyc_GHVD_1602_MONOMER.
- 2,5-didehydro-D-gluconate + NADPH + H(+) <=> 2-dehydro-L-idonate + NADP(+) in the intracellular. RXN0-7020, encoded by MetaCyc_GHVD_203_MONOMER.
- H(+) + NADPH + 2,5-didehydro-D-gluconate <=> NADP(+) + 5-dehydro-D-gluconate in the intracellular. 5-dehydro-D-gluconate:NADP+ 2-oxidoreductase (EC 1.1.1.-, 1.1.1.215), encoded by MetaCyc_GHVD_53_MONOMER.
- glycolaldehyde + H(+) + NADPH <=> ethylene glycol + NADP(+) in the intracellular. RXN-14023, encoded by MetaCyc_GHVD_2468_MONOMER.
- H(+) + H(+) + apo-4'-lycopenoate + NADPH <=> apo-4'-lycopenal + H2O + NADP(+) in the intracellular. MNXR62516_i (EC 1.2.1.-), encoded by MetaCyc_GHVD_2468_MONOMER.
- H(+) + (S)-2-hydroxy-2-ethyl-3-oxobutanoate + NADPH <=> (2R,3R)-2,3-dihydroxy-3-methylpentanoate + NADP(+) in the intracellular. MNXR3146_i (EC 1.1.1.86), encoded by MetaCyc_GHVD_1946_MONOMER.
- H2O + aldehyde + NADP(+) <=> 2 H(+) + NADPH + fatty acid anion in the intracellular. aldehyde:NADP+ oxidoreductase (EC 1.2.1.4, 1.2.1.5), encoded by MetaCyc_GHVD_2468_MONOMER.
- diphosphate(3-) + AMP + acyl-CoA <=> CoA + ATP + fatty acid anion in the intracellular. Acid:CoA ligase (AMP-forming) (EC 6.2.1.2), encoded by MetaCyc_GHVD_2208_MONOMER.
- H2O + acyl-[acyl-carrier protein] <=> fatty acid anion + holo-[acyl-carrier protein] in the intracellular. MNXR63417_i (EC 3.1.2.14), encoded by MetaCyc_GHVD_2522_MONOMER.
- a cis,cis-delta13,31-C50:2-[acp] + a malonyl-[acp] <=> a cis,cis-delta15,33-3-oxo-C52:2-[acp] + CO(2) + holo-[acyl-carrier protein] in the intracellular. MNXR64016_i (EC 2.3.1.179), encoded by MetaCyc_GHVD_710_MONOMER or MetaCyc_GHVD_2207_MONOMER.
- a cis,cis-delta11,23-3-oxo-C42:2-[acp] + CO(2) + holo-[acyl-carrier protein] <=> a cis,cis-delta9,21-C40:2-[acp] + a malonyl-[acp] in the intracellular. MNXR64070_i (EC 2.3.1.179), encoded by MetaCyc_GHVD_710_MONOMER or MetaCyc_GHVD_2207_MONOMER.
- a cis,cis-delta3,21-C40:2-[acp] + a malonyl-[acp] <=> a cis,cis-delta5,23-3-oxo-C42:2-[acp] + CO(2) + holo-[acyl-carrier protein] in the intracellular. MNXR64081_i (EC 2.3.1.179), encoded by MetaCyc_GHVD_710_MONOMER or MetaCyc_GHVD_2207_MONOMER.
- a cis,cis-delta15,33-C52:2-[acp] + a malonyl-[acp] <=> a cis,cis-delta17,35-3-oxo-C54:2-[acp] + CO(2) + holo-[acyl-carrier protein] in the intracellular. MNXR64090_i (EC 2.3.1.179), encoded by MetaCyc_GHVD_710_MONOMER or MetaCyc_GHVD_2207_MONOMER.
- a cis,cis-delta3,15-C34:2-[acp] + a malonyl-[acp] <=> a cis,cis-delta5,17-3-oxo-C36:2-[acp] + CO(2) + holo-[acyl-carrier protein] in the intracellular. MNXR64030_i (EC 2.3.1.179), encoded by MetaCyc_GHVD_710_MONOMER or MetaCyc_GHVD_2207_MONOMER.
- a cis,cis-delta11,23-C42:2-[acp] + a malonyl-[acp] <=> a cis,cis-delta13,25-3-oxo-C44:2-[acp] + CO(2) + holo-[acyl-carrier protein] in the intracellular. MNXR64046_i (EC 2.3.1.179), encoded by MetaCyc_GHVD_710_MONOMER or MetaCyc_GHVD_2207_MONOMER.
- a cis,cis-delta13,25-C44:2-[acp] + a malonyl-[acp] <=> a cis,cis-delta15,27-3-oxo-C46:2-[acp] + CO(2) + holo-[acyl-carrier protein] in the intracellular. MNXR64060_i (EC 2.3.1.179), encoded by MetaCyc_GHVD_710_MONOMER or MetaCyc_GHVD_2207_MONOMER.
- a cis,cis-delta17,29-C48:2-[acp] + a malonyl-[acp] <=> a cis,cis-delta19,31-3-oxo-C50:2-[acp] + CO(2) + holo-[acyl-carrier protein] in the intracellular. MNXR64087_i (EC 2.3.1.179), encoded by MetaCyc_GHVD_710_MONOMER or MetaCyc_GHVD_2207_MONOMER.
- a cis,cis-delta17,35-C54:2-[acp] + a malonyl-[acp] <=> a cis,cis-delta19,37-3-oxo-C56:2-[acp] + CO(2) + holo-[acyl-carrier protein] in the intracellular. MNXR64055_i (EC 2.3.1.179), encoded by MetaCyc_GHVD_710_MONOMER or MetaCyc_GHVD_2207_MONOMER.
- a cis,cis-delta7,19-C38:2-[acp] + a malonyl-[acp] <=> a cis,cis-delta9,21-3-oxo-C40:2-[acp] + CO(2) + holo-[acyl-carrier protein] in the intracellular. MNXR64023_i (EC 2.3.1.179), encoded by MetaCyc_GHVD_710_MONOMER or MetaCyc_GHVD_2207_MONOMER.
- H2O + a palmitoyl-[acp] <=> H(+) + palmitate + holo-[acyl-carrier protein] in the intracellular. MNXR37887_i (EC 3.1.2.14), no gene assigned.
- H2O + a stearoyl-[acp] <=> H(+) + stearate + holo-[acyl-carrier protein] in the intracellular. MNXR63775_i (EC 3.1.2.14), no gene assigned.
- a cis-Δ3-decenoyl-[acp] + a malonyl-[acp] <=> a 3-oxo-cis-Δ5-dodecenoyl-[acp] + CO(2) + holo-[acyl-carrier protein] in the intracellular. MNXR37931_i, no gene assigned.
- petroselinate + holo-[acyl-carrier protein] <=> a petroselinoyl-[acp] + H2O in the intracellular. MNXR37889_i (EC 3.1.2.14), no gene assigned.
- a 3-oxo-petroslinoyl-[acp] + CO(2) + holo-[acyl-carrier protein] <=> a Δ4-hexadecenoyl-[acp] + a malonyl-[acp] in the intracellular. MNXR37790_i, no gene assigned.
- a 3-oxo-glutaryl-[acp] methyl ester + CoA + CO(2) <=> a malonyl-[acp] + malonyl-CoA methyl ester in the intracellular. MNXR62388_i (EC 2.3.1.180), encoded by MetaCyc_GHVD_753_MONOMER.
- H(+) + holo-[acyl-carrier protein] + malonyl-CoA <=> CoA + a malonyl-[acp] in the intracellular. MNXR62017_i (EC 2.3.1.39), encoded by MetaCyc_GHVD_708_MONOMER.
- CO(2) + a 3-oxo-myristoyl-[acp] + holo-[acyl-carrier protein] <=> a dodecanoyl-[acp] + a malonyl-[acp] in the intracellular. MNXR37884_i (EC 2.3.1.41), encoded by MetaCyc_GHVD_707_MONOMER.
- CO(2) + a 3-oxo-octanoyl-[acp] + holo-[acyl-carrier protein] <=> a malonyl-[acp] + a hexanoyl-[acp] in the intracellular. MNXR37881_i (EC 2.3.1.41), encoded by MetaCyc_GHVD_707_MONOMER.
- CoA + CO(2) + a 3-oxo-behenoyl-[acp] <=> icosanoyl-CoA(4-) + a malonyl-[acp] in the intracellular. MNXR24531_i (EC 2.3.1.41), encoded by MetaCyc_GHVD_707_MONOMER.
- CO(2) + a 3-oxo-decanoyl-[acp] + holo-[acyl-carrier protein] <=> an octanoyl-[acp] + a malonyl-[acp] in the intracellular. MNXR37882_i (EC 2.3.1.41), encoded by MetaCyc_GHVD_707_MONOMER.
- H(+) + NADH(2-) + a trans oct-2-enoyl-[acp] <=> an octanoyl-[acp] + NAD(+) in the intracellular. MNXR23950_i (EC 1.3.1.9), no gene assigned.
- H(+) + an octanoyl-[acp] + malonyl-CoA <=> CoA + CO(2) + a 3-oxo-decanoyl-[acp] in the intracellular. MNXR63794_i (EC 2.3.1.41), encoded by MetaCyc_GHVD_707_MONOMER.
- H(+) + a 2(R)-hydroperoxy fatty acid <=> CO(2) + H2O + fatty aldehyde in the intracellular. MNXR63219_i, no gene assigned.
- H2O + fatty aldehyde + NAD(+) <=> 2 H(+) + NADH(2-) + a straight chain 2,3,4-saturated fatty acid in the intracellular. MNXR64148_i (EC 1.2.1.-), no gene assigned.
- diphosphate(3-) + AMP + a straight chain 2,3,4-saturated fatty acyl CoA <=> CoA + ATP + a straight chain 2,3,4-saturated fatty acid in the intracellular. MNXR64149_i (EC 6.2.1.-), no gene assigned.
- 3 H(+) + 2 NADH(2-) + L-histidine zwitterion <=> L-histidinol(1+) + H2O + 2 NAD(+) in the intracellular. L-Histidinol:NAD+ oxidoreductase (EC 1.1.1.23), encoded by Trebr_2362 or MetaCyc_GHVD_2419_MONOMER.
- H(+) + NADH(2-) + a [glycine-cleavage complex H protein] N6-lipoyl-L-lysine <=> a [glycine-cleavage complex H protein] N6-dihydrolipoyl-L-lysine + NAD(+) in the intracellular. MNXR23378_i (EC 1.8.1.4), no gene assigned.
- a [glycine-cleavage complex H protein] N6-aminomethyldihydrolipoyl-L-lysine + (6S)-5,6,7,8-tetrahydrofolate <=> a [glycine-cleavage complex H protein] N6-dihydrolipoyl-L-lysine + NH4(+) + (6R)-5,10-methylenetetrahydrofolate in the intracellular. MNXR20390_i (EC 2.1.2.10), no gene assigned.
- H(+) + NH4(+) <=> NH4(+) in the intracellular. MNXR24226_i, no gene assigned.
- H(+) + 2-iminoacetate + H2O <=> NH4(+) + glyoxylate in the intracellular. MNXR62931_i (EC 1.4.3.19), no gene assigned.
- H2O + a [protein]-L-glutamine <=> NH4(+) + peptidyl-glutamate in the intracellular. MNXR61902_i (EC 3.5.1.44), encoded by MetaCyc_GHVD_733_MONOMER or MetaCyc_GHVD_108_MONOMER.
- methanol + peptidyl-glutamate <=> a protein-L-glutamate--O5-methyl-ester + H2O in the intracellular. MNXR62022_i (EC 3.1.1.61), encoded by MetaCyc_GHVD_733_MONOMER or MetaCyc_GHVD_103_MONOMER or MetaCyc_GHVD_1532_MONOMER.
- S-adenosyl-L-methionine + peptidyl-glutamate <=> a protein-L-glutamate--O5-methyl-ester + S-adenosyl-L-homocysteine in the intracellular. MNXR61903_i (EC 2.1.1.80), encoded by MetaCyc_GHVD_776_MONOMER or MetaCyc_GHVD_104_MONOMER or MetaCyc_GHVD_732_MONOMER or MetaCyc_GHVD_1531_MONOMER.
- S-adenosyl-L-homocysteine + a methylated methyl acceptor <=> S-adenosyl-L-methionine + a demethylated methyl acceptor in the intracellular. MNXR49698_i (EC 2.1.1.-), no gene assigned.
- H(+) + S-adenosyl-L-homocysteine + a [protein]-N5-methyl-L-glutamine <=> S-adenosyl-L-methionine + a [protein]-L-glutamine in the intracellular. MNXR24116_i, encoded by MetaCyc_GHVD_2164_MONOMER.
- S-adenosyl-L-methionine + a reduced flavodoxin + a [formate C acetyltransferase]-glycine <=> a [formate C acetyltransferase]-glycin -2-yl radical + a flavodoxin semiquinone + 5'-deoxyadenosine + L-methionine zwitterion in the intracellular. MNXR49917_i (EC 1.97.1.4), encoded by MetaCyc_GHVD_282_MONOMER.
- S-adenosyl-L-methionine + an inactive ribonucleoside triphosphate reductase <=> an active ribonucleoside triphosphate reductase + 5'-deoxyadenosine + L-methionine zwitterion in the intracellular. MNXR20781_i (EC 1.97.1.-), encoded by MetaCyc_GHVD_1218_MONOMER.
- H(+) + S-adenosyl-L-homocysteine + 5'-deoxyadenosine + L-methionine zwitterion + an unsulfurated sulfur acceptor + 2-methylthio-N-6-isopentyl adenosine-37 tRNA <=> 2 S-adenosyl-L-methionine + N-6-isopentyl adenosine-37 tRNA + S-sulfanyl-[acceptor] in the intracellular. MNXR49860_i (EC 2.8.1.-), encoded by MetaCyc_GHVD_642_MONOMER.
- an L-cysteine desulfurase + S-sulfanyl-[acceptor] <=> an [L-cysteine desulfurase]-S-sulfanyl-L-cysteine + a sulfur acceptor in the intracellular. MNXR49618_i, encoded by MetaCyc_GHVD_1631_MONOMER or MetaCyc_GHVD_1710_MONOMER.
- AMP + an L-cysteine desulfurase + a thiocarboxy-adenylated-[ThiS-Protein] <=> an [L-cysteine desulfurase]-S-sulfanyl-L-cysteine + a carboxy-adenylated-[ThiS sulfur-carrier protein] in the intracellular. MNXR22265_i, no gene assigned.
- L-cysteine zwitterion + an L-cysteine desulfurase <=> L-alanine zwitterion + an [L-cysteine desulfurase]-S-sulfanyl-L-cysteine in the intracellular. MNXR24160_i (EC 2.8.1.7), encoded by MetaCyc_GHVD_1631_MONOMER or MetaCyc_GHVD_1710_MONOMER.
- H(+) + L-cysteine zwitterion + a sulfur acceptor <=> L-alanine zwitterion + S-sulfanyl-[acceptor] in the intracellular. MNXR62633_i (EC 2.8.1.7), encoded by MetaCyc_GHVD_1631_MONOMER or MetaCyc_GHVD_1710_MONOMER.
- L-cysteine zwitterion + a [ThiI sulfur-carrier protein]-L-cysteine <=> a [ThiI sulfur-carrier protein]-S-sulfanylcysteine + L-alanine zwitterion in the intracellular. MNXR49832_i (EC 2.8.1.7), encoded by MetaCyc_GHVD_1631_MONOMER or MetaCyc_GHVD_1710_MONOMER.
- a ThiI sulfur-carrier protein + AMP + a thiocarboxy-adenylated-[ThiS-Protein] <=> a [ThiI sulfur-carrier protein]-S-sulfanylcysteine + a carboxy-adenylated-[ThiS sulfur-carrier protein] in the intracellular. MNXR24016_i, no gene assigned.
- diphosphate(3-) + a carboxy-adenylated-[ThiS sulfur-carrier protein] <=> a ThiS sulfur-carrier protein + ATP in the intracellular. MNXR24017_i (EC 2.7.7.73), no gene assigned.
- 2-iminoacetate + 1-deoxy-D-xylulose 5-phosphate(2-) + a thiocarboxy-adenylated-[ThiS-Protein] <=> a ThiS sulfur-carrier protein + 2 H2O + (R,Z)- 2-(2-carboxy-4-methylthiazol-5(2H)-ylidene)ethyl phosphate in the intracellular. MNXR24802_i (EC 2.8.1.10), no gene assigned.
- 2 H(+) + an epoxyqueuosine34 in tRNA + adenine + L-methionine zwitterion <=> a 7-aminomethyl-7-deazaguanosine34 in tRNA + S-adenosyl-L-methionine in the intracellular. MNXR24120_i (EC 2.4.99.17), encoded by MetaCyc_GHVD_1518_MONOMER.
- 7-ammoniomethyl-7-deazaguanine + a guanine34 in tRNA <=> a 7-aminomethyl-7-deazaguanosine34 in tRNA + guanine in the intracellular. MNXR63854_i (EC 2.4.2.29), encoded by MetaCyc_GHVD_1280_MONOMER.
- H(+) + queuine + a guanine34 in tRNA <=> guanine + queuosine at position 34 of a tRNA in the intracellular. MNXR62085_i (EC 2.4.2.29), encoded by MetaCyc_GHVD_1280_MONOMER.
- an epoxyqueuosine34 in tRNA <=> queuosine at position 34 of a tRNA in the intracellular. MNXR49556_i, no gene assigned.
- S-adenosyl-L-homocysteine + N7-methylguanine46 in tRNA <=> guanine46 in tRNA + S-adenosyl-L-methionine in the intracellular. MNXR24845_i (EC 2.1.1.33), encoded by MetaCyc_GHVD_1234_MONOMER.
- H(+) + DNA-6-Methyl-Amino-Purines + S-adenosyl-L-homocysteine <=> DNA-Adenines + S-adenosyl-L-methionine in the intracellular. R02961 (EC 2.1.1.72), encoded by MetaCyc_GHVD_523_MONOMER or MetaCyc_GHVD_2499_MONOMER.
- H(+) + N2-methylguanine966 in 16S rRNA + S-adenosyl-L-homocysteine <=> guanine966 in 16S rRNA + S-adenosyl-L-methionine in the intracellular. MNXR57386_i (EC 2.1.1.171), encoded by MetaCyc_GHVD_1651_MONOMER or MetaCyc_GHVD_2493_MONOMER.
- H(+) + S-adenosyl-L-homocysteine + N1-methylguanine9 in tRNA <=> guanine9 in tRNA + S-adenosyl-L-methionine in the intracellular. MNXR57541_i (EC 2.1.1.221), encoded by MetaCyc_GHVD_921_MONOMER.
- H(+) + S-adenosyl-L-homocysteine + N1-methylguanine37 in tRNA <=> guanine37 in tRNA + S-adenosyl-L-methionine in the intracellular. MNXR57540_i (EC 2.1.1.228), encoded by MetaCyc_GHVD_921_MONOMER.
- 5'-deoxy-5'-fluoroadenosine + L-methionine zwitterion <=> S-adenosyl-L-methionine + fluoride in the intracellular. S-adenosyl-L-methionine:fluoride adenosyltransferase (EC 2.5.1.63), encoded by MetaCyc_GHVD_561_MONOMER.
- S-adenosyl-L-homocysteine + a protein containing methylthiolated aspartate <=> S-adenosyl-L-methionine + protein polypeptide chain in the intracellular. MNXR63937_i, encoded by MetaCyc_GHVD_539_MONOMER.
- ATP + protein polypeptide chain <=> a phosphoprotein + ADP in the intracellular. ATP:protein phosphotransferase (EC 2.7.1.13, 2.7.11.1, 2.7.11.10, 2.7.11.11, 2.7.11.12, 2.7.11.13, 2.7.11.17, 2.7.11.21, 2.7.11.22, 2.7.11.24, 2.7.11.25, 2.7.11.30, 2.7.11.8, 2.7.11.9, 2.7.12.1, 2.7.12.2), encoded by MetaCyc_GHVD_1571_MONOMER or MetaCyc_GHVD_2042_MONOMER or MetaCyc_GHVD_2186_MONOMER.
- protein polypeptide chain <=> a peptide in the intracellular. MNXR61742_i (EC 3.4.11.15, 3.4.11.20, 3.4.11.21, 3.4.11.3, 3.4.11.6, 3.4.18.1, 3.4.21.-, 3.4.21.1, 3.4.21.10, 3.4.21.100, 3.4.21.102, 3.4.21.103, 3.4.21.106, 3.4.21.107, 3.4.21.108, 3.4.21.109, 3.4.21.112, 3.4.21.117, 3.4.21.118, 3.4.21.12, 3.4.21.19, 3.4.21.2, 3.4.21.20, 3.4.21.25, 3.4.21.26, 3.4.21.3, 3.4.21.34, 3.4.21.35, 3.4.21.36, 3.4.21.37, 3.4.21.39, 3.4.21.4, 3.4.21.48, 3.4.21.49, 3.4.21.50, 3.4.21.53, 3.4.21.57, 3.4.21.59, 3.4.21.61, 3.4.21.62, 3.4.21.63, 3.4.21.64, 3.4.21.65, 3.4.21.66, 3.4.21.67, 3.4.21.70, 3.4.21.71, 3.4.21.76, 3.4.21.78, 3.4.21.79, 3.4.21.80, 3.4.21.81, 3.4.21.82, 3.4.21.90, 3.4.21.91, 3.4.21.92, 3.4.21.93, 3.4.21.94, 3.4.21.96, 3.4.21.97, 3.4.21.99, 3.4.22.1, 3.4.22.10, 3.4.22.15, 3.4.22.16, 3.4.22.2, 3.4.22.25, 3.4.22.27, 3.4.22.3, 3.4.22.30, 3.4.22.31, 3.4.22.32, 3.4.22.33, 3.4.22.34, 3.4.22.35, 3.4.22.37, 3.4.22.38, 3.4.22.39, 3.4.22.41, 3.4.22.42, 3.4.22.43, 3.4.22.44, 3.4.22.46, 3.4.22.47, 3.4.22.48, 3.4.22.50, 3.4.22.51, 3.4.22.52, 3.4.22.6, 3.4.22.67, 3.4.22.7, 3.4.22.8, 3.4.23.1, 3.4.23.12, 3.4.23.16, 3.4.23.18, 3.4.23.19, 3.4.23.2, 3.4.23.20, 3.4.23.21, 3.4.23.22, 3.4.23.23, 3.4.23.24, 3.4.23.25, 3.4.23.26, 3.4.23.28, 3.4.23.29, 3.4.23.3, 3.4.23.30, 3.4.23.31, 3.4.23.32, 3.4.23.34, 3.4.23.40, 3.4.23.41, 3.4.23.42, 3.4.23.44, 3.4.23.47, 3.4.23.49, 3.4.23.5, 3.4.24.1, 3.4.24.11, 3.4.24.12, 3.4.24.15, 3.4.24.17, 3.4.24.18, 3.4.24.20, 3.4.24.21, 3.4.24.22, 3.4.24.23, 3.4.24.24, 3.4.24.25, 3.4.24.26, 3.4.24.27, 3.4.24.28, 3.4.24.29, 3.4.24.30, 3.4.24.31, 3.4.24.33, 3.4.24.34, 3.4.24.35, 3.4.24.36, 3.4.24.37, 3.4.24.38, 3.4.24.39, 3.4.24.40, 3.4.24.41, 3.4.24.42, 3.4.24.43, 3.4.24.44, 3.4.24.45, 3.4.24.46, 3.4.24.47, 3.4.24.48, 3.4.24.49, 3.4.24.50, 3.4.24.51, 3.4.24.52, 3.4.24.53, 3.4.24.54, 3.4.24.6, 3.4.24.60, 3.4.24.61, 3.4.24.62, 3.4.24.63, 3.4.24.65, 3.4.24.66, 3.4.24.67, 3.4.24.69, 3.4.24.72, 3.4.24.73, 3.4.24.74, 3.4.24.78, 3.4.24.81, 3.4.24.83, 3.4.24.85, 3.4.25.1, 5.3.4.1), encoded by MetaCyc_GHVD_1733_MONOMER or MetaCyc_GHVD_619_MONOMER or MetaCyc_GHVD_1619_MONOMER or MetaCyc_GHVD_1570_MONOMER.
- H2O + a O-sialoglycoprotein <=> a peptide in the intracellular. MNXR61809_i (EC 3.4.24.57), encoded by MetaCyc_GHVD_1876_MONOMER.
- H2O + a peptide with a leader sequence <=> a leader sequence + a peptide in the intracellular. MNXR61786_i (EC 3.4.21.89), encoded by MetaCyc_GHVD_1439_MONOMER or MetaCyc_GHVD_1985_MONOMER.
- H2O + a protein with N-terminal methionine <=> L-methionine zwitterion + a peptide in the intracellular. MNXR61744_i (EC 3.4.11.18), encoded by MetaCyc_GHVD_1734_MONOMER.
- thioredoxin + a protein-L-methionine-(R)-S-oxide <=> thioredoxin disulfide + H2O + L-methionine zwitterion in the intracellular. MNXR61474_i (EC 1.8.4.12), encoded by MetaCyc_GHVD_1431_MONOMER.
- H(+) + thioredoxin + trioxidosulfanidosulfate(1-) + O-acetyl-L-serine zwitterion <=> thioredoxin disulfide + acetate + L-cysteine zwitterion + HSO(3)(-) in the intracellular. O3-acetyl-L-serine:thiosulfate 2-amino-2-carboxyethyltransferase (reducing, L-cysteine-forming) (EC 2.5.1.47, 2.5.1.49, 4.2.99.8), encoded by Trebr_0504 or Trebr_0515 or Trebr_1056.
- citrate <=> acetate + oxaloacetate in the intracellular. citrate oxaloacetate-lyase (forming acetate from the pro-S carboxymethyl group of citrate) (EC 4.1.3.6), encoded by Trebr_0113 or Trebr_1712.
- 2 H(+) + acetate + L-selenocysteine zwitterion <=> H(+) + O-acetyl-L-serine zwitterion + hydrogen selenide in the intracellular. O3-Acetyl-L-serine acetate-lyase (adding hydrogen sulfide) (EC 2.5.1.47), encoded by MetaCyc_GHVD_517_MONOMER or MetaCyc_GHVD_528_MONOMER or MetaCyc_GHVD_1078_MONOMER.
- H2O + 13-sophorosyloxydocosanoate 6',6''-diacetate <=> H(+) + acetate + 13-[O(2')-β-D-glucopyranosyl-β-D-glucopyranosyloxy]docosanoate O(6'')-acetate in the intracellular. MNXR61935_i (EC 3.1.1.6), encoded by MetaCyc_GHVD_2595_MONOMER.
- H2O + 13-[O(2')-β-D-glucopyranosyl-β-D-glucopyranosyloxy]docosanoate O(6'')-acetate <=> H(+) + acetate + 13-[O(2')-β-D-glucopyranosyl-β-D-glucopyranosyloxy]docosanoate in the intracellular. MNXR61934_i (EC 3.1.1.6), encoded by MetaCyc_GHVD_2595_MONOMER.
- a sophorosyloxyfatty acid 6',6''-diacetate: + H2O <=> a sophorosyloxyfatty acid O(6'')-acetate: + acetate + H(+) in the intracellular. RXN-13889, encoded by MetaCyc_GHVD_2595_MONOMER.
- a sophorosyloxyfatty acid O(6'')-acetate: + H2O <=> a sophorosyloxyfatty acid: + acetate + H(+) in the intracellular. RXN-13890, encoded by MetaCyc_GHVD_2595_MONOMER.
- H2O + acetyl ester <=> H(+) + acetate + a primary alcohol in the intracellular. Acetic-ester acetylhydrolase (EC 3.1.1.6), encoded by MetaCyc_GHVD_2595_MONOMER.
- a primary alcohol + phosphate <=> phosphate monoester (0) + H2O in the intracellular. phosphate-monoester phosphohydrolase (EC 3.1.3.1, 3.1.3.2), encoded by MetaCyc_GHVD_2175_MONOMER or MetaCyc_GHVD_1417_MONOMER.
- acceptor beta-D-glucuronoside + H2O <=> a primary alcohol + D-glucuronate in the intracellular. MNXR61891_i (EC 3.2.1.31), encoded by MetaCyc_GHVD_119_MONOMER.
- [protein]-disulfide + H2O + a primary alcohol <=> alkyl hydroperoxide + 2 peptidyl-cysteine in the intracellular. MNXR61450_i (EC 1.11.1.15), encoded by MetaCyc_GHVD_2378_MONOMER.
- thioredoxin + alkyl hydroperoxide <=> thioredoxin disulfide + H2O + a primary alcohol in the intracellular. MNXR63926_i (EC 1.11.1.15), encoded by MetaCyc_GHVD_2378_MONOMER.
- thioredoxin + ribonucleoside diphosphate <=> thioredoxin disulfide + H2O + 2'-deoxyribonucleoside diphosphate in the intracellular. 2'-Deoxyribonucleoside diphosphate:oxidized-thioredoxin 2'-oxidoreductase (EC 1.17.4.1), encoded by MetaCyc_GHVD_373_MONOMER or MetaCyc_GHVD_374_MONOMER.
- thioredoxin <=> thioredoxin disulfide + 2 e(-) in the intracellular. MNXR64198_i, no gene assigned.
- H2 <=> 2 H(+) + 2 e(-) in the intracellular. Reduced ferredoxin:dinitrogen oxidoreductase (ATP-hydrolysing) (EC 1.18.6.1), encoded by MetaCyc_GHVD_2082_MONOMER.
- thioredoxin + ribonucleoside triphosphate <=> thioredoxin disulfide + H2O + 2'-deoxyribonucleoside triphosphate in the intracellular. 2'-Deoxyribonucleoside triphosphate:oxydized-thioredoxin 2'-oxidoreductase (EC 1.17.4.2), encoded by MetaCyc_GHVD_373_MONOMER.
- 2'-deoxyribonucleoside triphosphate + DNA <=> diphosphate(3-) + DNA in the intracellular. Deoxynucleoside triphosphate:DNA deoxynucleotidyltransferase (EC 2.7.7.31, 2.7.7.49, 2.7.7.7), encoded by MetaCyc_GHVD_2126_MONOMER or MetaCyc_GHVD_2183_MONOMER or MetaCyc_GHVD_2473_MONOMER or MetaCyc_GHVD_2_MONOMER or MetaCyc_GHVD_812_MONOMER or MetaCyc_GHVD_1230_MONOMER or MetaCyc_GHVD_1635_MONOMER.
- H2O + a RNA-DNA hybrid <=> DNA + a nucleoside monophosphate in the intracellular. MNXR61655_i (EC 3.1.26.4), encoded by MetaCyc_GHVD_1654_MONOMER.
- H2O + single-stranded DNA <=> a single-stranded oligodeoxyribonucleotide + a nucleoside monophosphate in the intracellular. MNXR61637_i (EC 3.1.11.6), encoded by MetaCyc_GHVD_1891_MONOMER.
- a nucleoside monophosphate <=> RNase II degradation substrate mRNA in the intracellular. MNXR36848_i (EC 3.1.13.1), encoded by MetaCyc_GHVD_1292_MONOMER or MetaCyc_GHVD_1317_MONOMER.
- a tRNA precursor with a 5' extension and a long 3' trailer <=> a tRNA precursor with a 5' extension and a short 3' extension + a nucleoside monophosphate in the intracellular. MNXR37998_i (EC 3.1.13.1), encoded by MetaCyc_GHVD_1292_MONOMER or MetaCyc_GHVD_1317_MONOMER.
- a polycistronic tRNA precursor <=> a tRNA precursor with a 5' extension and a short 3' extension + a polycistronic tRNA precursor in the intracellular. MNXR24313_i (EC 3.1.26.12), encoded by MetaCyc_GHVD_1317_MONOMER.
- a tRNA precursor with a 5' extension and a short 3' extension <=> a single-stranded RNA + a tRNA precursor with a short 3' extension in the intracellular. MNXR19665_i (EC 3.1.26.5), encoded by MetaCyc_GHVD_6_MONOMER or MetaCyc_GHVD_1317_MONOMER.
- RNase E degradation substrate mRNA <=> a single-stranded RNA in the intracellular. MNXR19661_i (EC 3.1.26.12), encoded by MetaCyc_GHVD_1317_MONOMER.
- RNase E mRNA processing substrate <=> RNase E processing product mRNA + a single-stranded RNA in the intracellular. MNXR24321_i (EC 3.1.26.12), encoded by MetaCyc_GHVD_1317_MONOMER.
- 5S rRNA + 2 a single-stranded RNA <=> 9S rRNA in the intracellular. MNXR24322_i (EC 3.1.26.12), encoded by MetaCyc_GHVD_1317_MONOMER.
- a tRNA precursor with a 5' extension <=> a single-stranded RNA + an uncharged tRNA in the intracellular. MNXR24308_i (EC 3.1.26.5), encoded by MetaCyc_GHVD_1317_MONOMER.
- RNase G degradation substrate mRNA <=> 2 a single-stranded RNA in the intracellular. MNXR24323_i (EC 3.1.26.12), encoded by MetaCyc_GHVD_1317_MONOMER.
- RNase III mRNA processing substrate <=> RNase III processing product mRNA + 2 a single-stranded RNA in the intracellular. MNXR19663_i (EC 3.1.26.3), encoded by MetaCyc_GHVD_1317_MONOMER or MetaCyc_GHVD_1445_MONOMER.
- a tRNA precursor with a short 3' extension <=> an uncharged tRNA + a nucleoside monophosphate in the intracellular. MNXR38002_i (EC 3.1.13.5), no gene assigned.